Riboflavin metabolism in Clostridiales bacterium S5-A14a
Subsystem of 1230734.0 (lanl/friendlyNets), a genome-scale metabolic model of Clostridiales bacterium S5-A14a. It holds 8 reactions and 4 genes.
The model file names no subsystems; reactions are grouped by the subsystem or pathway that their identifiers have in BiGG, VMH, KEGG or MetaCyc, so a group may be only a fragment of its pathway.

1. D-ribulose 5-phosphate formate-lyase (L-3,4-dihydroxybutan-2-one 4-phosphate-forming) (rxn05040_c0), EC 4.1.99.12
   D-Ribulose5-phosphate => Formate + 3-4-dihydroxy-2-butanone4-phosphate + H+  (cytosol)
   Genes: KGF09433.1

2. 5-amino-6-(D-ribitylamino)uracil butanedionetransferase (rxn03080_c0), EC 2.5.1.78
   4--1-D-Ribitylamino-5-aminouracil + 3-4-dihydroxy-2-butanone4-phosphate => 6-7-Dimethyl-8--1-D-ribityllumazine + 2 H2O + Phosphate + H+  (cytosol)
   Genes: KGF09434.1

3. GTP 7,8-8,9-dihydrolase (diphosphate-forming) (rxn00300_c0), EC 3.5.4.25
   GTP + 3 H2O => 2,5-Diamino-6-(5'-phosphoribosylamino)-4-pyrimidineone + PPi + Formate + 3 H+  (cytosol)
   Genes: KGF09433.1

4. 2,5-Diamino-6-hydroxy-4-(5-phosphoribosylamino)-pyrimidine 2-aminohydrolase (rxn02475_c0), EC 3.5.4.26
   H2O + H+ + 2,5-Diamino-6-(5'-phosphoribosylamino)-4-pyrimidineone => 5-Amino-6--5-phosphoribosylaminouracil + NH3  (cytosol)
   Genes: KGF09432.1

5. 5-amino-6-(5-phosphoribitylamino)uracil:NADP+ 1'-oxidoreductase (rxn02474_c0), EC 1.1.1.193
   5-Amino-6--5-phosphoribitylaminouracil + NADP <=> NADPH + H+ + 5-Amino-6--5-phosphoribosylaminouracil  (cytosol)
   Genes: KGF09432.1

6. ATP:riboflavin 5'-phosphotransferase (rxn00392_c0), EC 2.7.1.26
   Riboflavin + ATP => FMN + ADP + H+  (cytosol)
   Genes: KGF09034.1

7. ATP:FMN adenylyltransferase (rxn00122_c0), EC 2.7.7.2
   ATP + FMN => FAD + PPi  (cytosol)
   Genes: KGF09034.1

8. 2,5-diamino-6-ribitylamino-4(3H)-pyrimidinone 5'-phosphate deaminase (rxn10506_c0), EC 3.5.4.-
   2,5-diamino-6-ribitylamino-4(3H)-pyrimidinone 5'-phosphate + H2O + H+ => NH3 + 5-Amino-6--5-phosphoribitylaminouracil  (cytosol)
   Genes: KGF09432.1

Genes: KGF09433.1, KGF09034.1, KGF09434.1, KGF09432.1